One subsystem of C_symbiosum (DriesClose/Validation-PaRMMoSaHN), a genome-scale metabolic model of an organism or community that the file does not name: 3 reactions and 2 genes.

1. L-Glutamate:ammonia ligase (ADP-forming), EC 6.3.1.2
   NH3 + ATP + L-Glutamate → Phosphate + H+ + ADP + L-Glutamine  (cytosol)
   Genes: NOEMGP_00135 or NOEMGP_18745

2. glutamine synthetase, putative, EC 6.3.1.2
   NH3 + ATP + Undecaprenyl-diphospho-N-acetylmuramoyl-(N-acetylglucosamine)-L-alanyl-D-glutamyl-L-lysyl-D-alanyl-D-alanine → Phosphate + H+ + ADP + Undecaprenyl-diphospho-N-acetylmuramoyl-(N-acetylglucosamine)-L-alanyl-D-glutaminyl-L-lysyl-D-alanyl-D-alanine  (cytosol)
   Genes: NOEMGP_00135 or NOEMGP_18745

3. glutamine synthetase, putative, EC 6.3.1.2
   NH3 + ATP + Undecaprenyl-diphospho-N-acetylmuramoyl--N-acetylglucosamine-L-ala-D-glu-meso-2-6-diaminopimeloyl-D-ala-D-ala → Phosphate + H+ + ADP + Undecaprenyl-diphospho-N-acetylmuramoyl-(N-acetylglucosamine)-L-alanyl-D-glutaminyl-meso-2,6-diaminopimeloyl-D-alanyl-D-alanine  (cytosol)
   Genes: NOEMGP_00135 or NOEMGP_18745

Subsystem: L-aspartate degradation III (anaerobic)